AGORA2 Salmonella enterica subsp enterica serovar Enteritidis str 17927: Propanoate metabolism
Organism: Salmonella enterica subsp enterica serovar Enteritidis str 17927
16 reactions and 37 genes.

- (S)-propane-1,2-diol => H2O + Propanal in the cytosol. S Propane 1 2 diol dehydratase (EC 4.2.1.28), encoded by (SEEE7927_RS41615 or WP_001256896.1) or (WP_001090597.1 or SEEE7927_RS41605) or (WP_000405052.1 or SEEE7927_RS41610).
- 2-Hydroxybutyrate + NAD+ <=> 2-Oxobutanoate + H+ + NADH in the cytosol. 2-Hydroxybutyrate:NAD+ Oxidoreductase (EC 1.1.1.27), encoded by SEEE7927_RS43065.
- 2-Oxobutanoate + CoA => Formate + Propanoyl-CoA in the cytosol. 2-Oxobutanoate formate lyase (EC 2.3.1.54), encoded by (SEEE7927_RS34680 or SEEE7927_RS24525 or SEEE7927_RS26785 or SEEE7927_RS40080) or SEEE7927_RS34680.
- H2O + Oxaloacetate + Propanoyl-CoA => 2-methylcitrate(3-) + CoA + H+ in the cytosol. 2-Methylcitrate Synthase (EC 2.3.3.5), encoded by (WP_000132748.1 or SEEE7927_RS38885) or SEEE7927_RS44415.
- 2-methylcitrate(3-) => (Z)-but-2-ene-1,2,3-tricarboxylate + H2O in the cytosol. 2-methylcitrate dehydratase (EC 4.2.1.79), encoded by SEEE7927_RS38890 or WP_001272703.1.
- (Z)-but-2-ene-1,2,3-tricarboxylate + H2O => (2S,3R)-3-hydroxybutane-1,2,3-tricarboxylate in the cytosol. 2-methylisocitrate dehydratase (EC 4.2.1.99), no gene assigned.
- (2S,3R)-3-hydroxybutane-1,2,3-tricarboxylate <=> Pyruvate + Succinate in the cytosol. methylisocitrate lyase (EC 4.1.3.30), encoded by WP_000052230.1 or SEEE7927_RS38880.
- Malonyl-CoA + Pyruvate <=> Acetyl-CoA + Oxaloacetate in the cytosol. Malonyl CoA pyruvate carboxytransferase, encoded by SEEE7927_RS45580.
- (S)-methylmalonyl-CoA(5-) + Pyruvate <=> Oxaloacetate + Propanoyl-CoA in the cytosol. S 2 Methyl 3 oxopropanoyl CoA pyruvate carboxyltransferase, encoded by SEEE7927_RS45580.
- phosphate + Propanoyl-CoA => CoA + Propanoyl phosphate in the cytosol. Phosphate acetyltransferase (EC 2.3.1.8), encoded by WP_000086692.1 or WP_000582935.1 or SEEE7927_RS32535.
- ADP + Propanoyl phosphate <=> ATP + Propionate in the cytosol. Propionate kinase (EC 2.7.2.1), encoded by (SEEE7927_RS32530 or WP_000095689.1 or SEEE7927_RS34675) or (WP_000120647.1 or SEEE7927_RS34675) or SEEE7927_RS41530 or (WP_000120647.1 or SEEE7927_RS34675).
- ATP + CoA + Propionate => ADP + phosphate + Propanoyl-CoA in the cytosol. Acetate Coenzyme A Ligase (ADP-Forming) (EC 6.2.1.13), encoded by (SEEE7927_RS38895 or WP_000010206.1) and (SEEE7927_RS44770 or WP_000083880.1).
- ATP + CoA + Propionate => AMP + Propanoyl-CoA + Diphosphate in the cytosol. Acetyl Coenzyme A Synthase (Propionate) (EC 6.2.1.17), encoded by WP_000010206.1 or SEEE7927_RS38895.
- 3-hydroxypropionate + NAD+ <=> H+ + 3-oxopropanoate + NADH in the cytosol. 3-Hydroxypropionate Dehydrogenase (EC 1.1.1.59), encoded by SEEE7927_RS39885.
- CoA + 3-oxopropanoate + NADP+ <=> H+ + Malonyl-CoA + NADPH in the cytosol. 3-Oxopropanoate:NADP+ oxidoreductase (decarboxylating, CoA-acetylating), encoded by SEEE7927_RS31670 or WP_000799940.1 or WP_001289141.1.
- Acetoacetate + ATP + CoA => Acetoacetyl-CoA + AMP + Diphosphate in the cytosol. Acetoacetyl Coenzyme A:Acetate Coa-Transferase (EC 6.2.1.16), encoded by unknown gene and (WP_000758418.1 or SEEE7927_RS25835).

Genes: SEEE7927_RS41615, WP_001256896.1, WP_001090597.1, SEEE7927_RS41605, WP_000405052.1, SEEE7927_RS41610, SEEE7927_RS43065, SEEE7927_RS39885, WP_000758418.1, SEEE7927_RS25835, SEEE7927_RS38895, WP_000010206.1, SEEE7927_RS44770, WP_000083880.1, SEEE7927_RS45580, SEEE7927_RS38890, WP_001272703.1, WP_000052230.1, SEEE7927_RS38880, WP_000132748.1, SEEE7927_RS38885, SEEE7927_RS44415, SEEE7927_RS31670, WP_000799940.1, WP_001289141.1, SEEE7927_RS34680, SEEE7927_RS24525, SEEE7927_RS26785, SEEE7927_RS40080, SEEE7927_RS32530, WP_000095689.1, SEEE7927_RS34675, WP_000120647.1, SEEE7927_RS41530, WP_000086692.1, WP_000582935.1, SEEE7927_RS32535